Tyrosine metabolism in Prevotella dentalis (strain ATCC 49559 / DSM 3688 / JCM 13448 / NCTC 12043 / ES 2772)
Subsystem of Path2Models BMID000000142239, a genome-scale metabolic model of Prevotella dentalis (strain ATCC 49559 / DSM 3688 / JCM 13448 / NCTC 12043 / ES 2772). It holds 3 reactions and 3 genes.
The model assigns no subsystems; reactions are grouped by the KEGG pathway of their KEGG reaction, so a group may be only a fragment of its pathway. Arrows are two-way because the pipeline did not curate directions.

1. L-tyrosine:2-oxoglutarate aminotransferase (MNXR32524_i), EC 2.6.1.1, 2.6.1.5, 2.6.1.57, 2.6.1.9
   2-oxoglutarate + L-tyrosine zwitterion <=> 3-(4-hydroxyphenyl)pyruvate + L-glutamate  (intracellular)
   Genes: Prede_0298 or Prede_0536 or Prede_0674
   KEGG R00734

2. L-Tyrosine:oxygen oxidoreductase (deaminating) (MNXR14134_i), EC 1.4.3.2
   H(+) + H2O + dioxygen + L-tyrosine zwitterion <=> H(+) + NH4(+) + 3-(4-hydroxyphenyl)pyruvate + hydrogen peroxide  (intracellular)
   Genes: Prede_0298 or Prede_0536 or Prede_0674
   KEGG R00729

3. L-tyrosine:pyruvate aminotransferase (MNXR18726_i), EC 2.6.1.58
   pyruvate + L-tyrosine zwitterion <=> 3-(4-hydroxyphenyl)pyruvate + L-alanine zwitterion  (intracellular)
   Genes: Prede_0298 or Prede_0536 or Prede_0674
   KEGG R09254

Genes: Prede_0298, Prede_0536, Prede_0674